AGORA2 Escherichia coli P0301867 3: Inositol phosphate metabolism
Organism: Escherichia coli P0301867 3
3 reactions and 1 gene.

- Water + 1D-myo-inositol 1-phosphate(2-) -> myo-inositol + hydrogenphosphate in the cytosol. Myo-Inositol 1-Phosphatase (EC 3.1.3.25), encoded by ECP03018673_RS14065.
- Water + 1D-myo-inositol 3-phosphate(2-) -> myo-inositol + hydrogenphosphate in the cytosol. Myo-Inositol 3-Phosphatase (EC 3.1.3.25), encoded by ECP03018673_RS14065.
- Water + 1D-myo-inositol 4-phosphate(2-) -> myo-inositol + hydrogenphosphate in the cytosol. Myo-Inositol 4-Phosphatase (EC 3.1.3.25), encoded by ECP03018673_RS14065.